One subsystem of KBase model GCF_000214095.2, a genome-scale metabolic model of Acidithiobacillus ferrivorans SS3: 9 reactions and 5 genes.
The model file names no subsystems; reactions are grouped by the subsystem or pathway that their identifiers have in BiGG, VMH, KEGG or MetaCyc, so a group may be only a fragment of its pathway.

- D-Ribulose5-phosphate → Formate + H+ + 3-4-dihydroxy-2-butanone4-phosphate in the cytosol. D-ribulose 5-phosphate formate-lyase (L-3,4-dihydroxybutan-2-one 4-phosphate-forming) (EC 4.1.99.12), encoded by ACIFE_RS13105.
- 4--1-D-Ribitylamino-5-aminouracil + 3-4-dihydroxy-2-butanone4-phosphate ⇌ 2 H2O + Phosphate + H+ + 6-7-Dimethyl-8--1-D-ribityllumazine in the cytosol. 5-amino-6-(D-ribitylamino)uracil butanedionetransferase (EC 2.5.1.78), encoded by ACIFE_RS13100.
- H+ + 2 6-7-Dimethyl-8--1-D-ribityllumazine → Riboflavin + 4--1-D-Ribitylamino-5-aminouracil in the cytosol. 6,7-Dimethyl-8-(1-D-ribityl)lumazine:6,7-dimethyl-8-(1-D-ribityl)lumazine 2,3-butanediyltransferase (EC 2.5.1.9), encoded by ACIFE_RS13110.
- ATP + Riboflavin ⇌ ADP + FMN + H+ in the cytosol. ATP:riboflavin 5'-phosphotransferase (EC 2.7.1.26), encoded by ACIFE_RS10840.
- ATP + FMN → PPi + FAD in the cytosol. ATP:FMN adenylyltransferase (EC 2.7.7.2), encoded by ACIFE_RS10840.
- 3 H2O + GTP → PPi + Formate + 3 H+ + 2,5-Diamino-6-(5'-phosphoribosylamino)-4-pyrimidineone in the cytosol. GTP 7,8-8,9-dihydrolase (diphosphate-forming) (EC 3.5.4.25), encoded by ACIFE_RS13105.
- H2O + H+ + 2,5-Diamino-6-(5'-phosphoribosylamino)-4-pyrimidineone → NH3 + 5-Amino-6--5-phosphoribosylaminouracil in the cytosol. 2,5-Diamino-6-hydroxy-4-(5-phosphoribosylamino)-pyrimidine 2-aminohydrolase (EC 3.5.4.26), encoded by ACIFE_RS13115.
- NADP + 5-Amino-6--5-phosphoribitylaminouracil ⇌ NADPH + H+ + 5-Amino-6--5-phosphoribosylaminouracil in the cytosol. 5-amino-6-(5-phosphoribitylamino)uracil:NADP+ 1'-oxidoreductase (EC 1.1.1.193), encoded by ACIFE_RS13115.
- H2O + 5-Amino-6--5-phosphoribitylaminouracil → Phosphate + 4--1-D-Ribitylamino-5-aminouracil in the cytosol. pyrimidine phosphatase (EC 3.1.3.-, 3.1.3.104), no gene assigned.

Genes: ACIFE_RS13105, ACIFE_RS10840, ACIFE_RS13100, ACIFE_RS13110, ACIFE_RS13115

Subsystem: Riboflavin metabolism